SRR9220031.asm1 (Gibbons-Lab/2021_microbiome_course_data): PEP-dependent transporter
Organism: an organism or community that the file does not name
3 reactions and 2 genes.
The model file names no subsystems; reactions are grouped by the subsystem or pathway that their identifiers have in BiGG, VMH, KEGG or MetaCyc, so a group may be only a fragment of its pathway.

- L-fuculose [extracellular space] + Phosphoenolpyruvate [cytosol] → L-Fuculose 1-phosphate [cytosol] + Pyruvate [cytosol]. FUCpts, no gene assigned.
- Alpha D-glucose [extracellular space] + Phosphoenolpyruvate [cytosol] → Alpha-D-glucose 6 phosphate [cytosol] + Pyruvate [cytosol]. GLCADpts, encoded by k141_32_16.
- Phosphoenolpyruvate [cytosol] + D-Sorbitol [extracellular space] → Pyruvate [cytosol] + D-Sorbitol 6-phosphate [cytosol]. D-sorbitol transport via PEP:Pyr PTS, encoded by k141_74_10.

Genes: k141_32_16, k141_74_10